Cardiolipin Biosynthesis CL(16:1(9Z)/18:1(9Z)/16:1(9Z)/18:2(9Z,12Z)) (SMP0027687, PW028564)

Organism: Homo sapiens
Category: Metabolite Pathway / Metabolic

Summary:
Cardiolipin (CL) is an important component of the inner mitochondrial membrane where it constitutes about 20% of the total lipid composition. It is essential for the optimal function of numerous enzymes that are involved in mitochondrial energy metabolism. (Wikipedia) Cardiolipin biosynthesis occurs mainly in the mitochondria, but there also exists an alternative synthesis route for CDP-diacylglycerol that takes place in the endoplasmic reticulum. This second route may supplement this pathway. All membrane-localized enzymes are coloured dark green in the image. First, dihydroxyacetone phosphate (or glycerone phosphate) from glycolysis is used by the cytosolic enzyme glycerol-3-phosphate dehydrogenase [NAD(+)] to synthesize sn-glycerol 3-phosphate. Second, the mitochondrial outer membrane enzyme glycerol-3-phosphate acyltransferase esterifies an acyl-group to the sn-1 position of sn-glycerol 3-phosphate to form 1-acyl-sn-glycerol 3-phosphate (lysophosphatidic acid or LPA). Third, the enzyme 1-acyl-sn-glycerol-3-phosphate acyltransferase converts LPA into phosphatidic acid (PA or 1,2-diacyl-sn-glycerol 3-phosphate) by esterifying an acyl-group to the sn-2 position of the glycerol backbone. PA is then transferred to the inner mitochondrial membrane to continue cardiolipin synthesis. Fourth, magnesium-dependent phosphatidate cytidylyltransferase catalyzes the conversion of PA into CDP-diacylglycerol. Fifth, CDP-diacylglycerol--glycerol-3-phosphate 3-phosphatidyltransferase synthesizes phosphatidylglycerophosphate (PGP). Sixth, phosphatidylglycerophosphatase and protein-tyrosine phosphatase dephosphorylates PGP to form phosphatidylglycerol (PG). Last, cardiolipin synthase catalyzes the synthesis of cardiolipin by transferring a phosphatidyl group from a second CDP-diacylglycerol to PG. It requires a divalent metal cation cofactor.

Reactions and transport:
1. NADH + Dihydroxyacetone phosphate + Hydrogen Ion => NAD + Glycerol 3-phosphate; catalyst: Glycerol-3-phosphate dehydrogenase [NAD(+)], cytoplasmic (GPD1)
2. Palmitoleyl-CoA + Glycerol 3-phosphate => Coenzyme A + LPA(16:1(9Z)/0:0); catalyst: Glycerol-3-phosphate acyltransferase 1, mitochondrial (GPAM)
3. LPA(16:1(9Z)/0:0) + Oleoyl-CoA => PA(16:1(9Z)/18:1(9Z)) + Coenzyme A; catalyst: 1-acyl-sn-glycerol-3-phosphate acyltransferase epsilon (AGPAT5)
4. PA(16:1(9Z)/18:1(9Z)) + Cytidine triphosphate => Pyrophosphate + CDP-DG(16:1(9Z)/18:1(9Z)); catalyst: Phosphatidate cytidylyltransferase 2 (CDS2); EC 2.7.7.41
5. Glycerol 3-phosphate + CDP-DG(16:1(9Z)/18:1(9Z)) => Cytidine monophosphate + PGP(16:1(9Z)/18:1(9Z)); catalyst: CDP-diacylglycerol--glycerol-3-phosphate 3-phosphatidyltransferase, mitochondrial (PGS1); EC 2.7.8.5
6. Water + PGP(16:1(9Z)/18:1(9Z)) => PG(16:1(9Z)/18:1(9Z)) + Phosphate; catalyst: Phosphatidylglycerophosphatase and protein-tyrosine phosphatase 1 (PTPMT1)
7. PG(16:1(9Z)/18:1(9Z)) + CDP-DG(16:1(9Z)/18:2(9Z,12Z)) => Cytidine monophosphate + CL(16:1(9Z)/18:1(9Z)/16:1(9Z)/18:2(9Z,12Z)); catalyst: Cardiolipin synthase (CRLS1)

Linked pathways:
Glycolysis via Dihydroxyacetone phosphate

Proteins:
Phosphatidate cytidylyltransferase 2 (CDS2, O95674); Cardiolipin synthase (CRLS1, Q9UJA2); CDP-diacylglycerol--glycerol-3-phosphate 3-phosphatidyltransferase, mitochondrial (PGS1, Q32NB8); Glycerol-3-phosphate acyltransferase 1, mitochondrial (GPAM, Q9HCL2); Glycerol-3-phosphate dehydrogenase [NAD(+)], cytoplasmic (GPD1, P21695); Phosphatidylglycerophosphatase and protein-tyrosine phosphatase 1 (PTPMT1, Q8WUK0); 1-acyl-sn-glycerol-3-phosphate acyltransferase epsilon (AGPAT5, Q9NUQ2)

Metabolites:
CDP-DG(16:1(9Z)/18:1(9Z)); CDP-DG(16:1(9Z)/18:2(9Z,12Z)); CL(16:1(9Z)/18:1(9Z)/16:1(9Z)/18:2(9Z,12Z)); Coenzyme A; Cytidine monophosphate; Cytidine triphosphate; Dihydroxyacetone phosphate; Glycerol 3-phosphate; Hydrogen Ion; LPA(16:1(9Z)/0:0); NAD; NADH; Oleoyl-CoA; PA(16:1(9Z)/18:1(9Z)); PG(16:1(9Z)/18:1(9Z)); PGP(16:1(9Z)/18:1(9Z)); Palmitoleyl-CoA; Phosphate; Pyrophosphate; Water

References:
PMID 16678169, PMID 21173190, PMID 22409430, PMID 18238778, PMID 16460752, PMID 24549054, PMID 7772607, PMID 14702039, PMID 17974005